Path2Models BMID000000141762: Tryptophan metabolism
Organism: Chlorobium phaeobacteroides (strain BS1)
8 reactions and 8 genes.
The model assigns no subsystems; reactions are grouped by the KEGG pathway of their KEGG reaction, so a group may be only a fragment of its pathway. Arrows are two-way because the pipeline did not curate directions.

- H(+) + indole-3-acetonitrile + 2 H2O ⇌ H(+) + NH4(+) + indole-3-acetate in the intracellular. 3-Indoleacetonitrile aminohydrolase (EC 3.5.5.1), encoded by Cphamn1_1310 or MetaCyc_GHME_871_MONOMER or MetaCyc_GHME_1347_MONOMER or MetaCyc_GHME_1776_MONOMER.
- H2O + indole-3-acetaldehyde + NAD(+) ⇌ 2 H(+) + NADH(2-) + indole-3-acetate in the intracellular. Indole-3-acetaldehyde:NAD+ oxidoreductase (EC 1.2.1.3), encoded by Cphamn1_2121.
- H2O + indole-3-acetamide ⇌ NH4(+) + indole-3-acetate in the intracellular. Indole-3-acetamide amidohydrolase (EC 3.5.1.4), encoded by MetaCyc_GHME_458_MONOMER.
- 2 H(+) + NADH(2-) + (5-hydroxyindol-3-yl)acetate ⇌ (5-hydroxyindol-3-yl)acetaldehyde + H2O + NAD(+) in the intracellular. 5-Hydroxyindoleacetaldehyde:NAD+ oxidoreductase (EC 1.2.1.3), encoded by Cphamn1_2121.
- H(+) + (5-hydroxyindol-3-yl)acetate + hydrogen peroxide ⇌ (5-hydroxyindol-3-yl)acetaldehyde + H2O + dioxygen in the intracellular. 5-hydroxyindoleacetaldehyde:oxygen oxidoreductase (EC 1.2.3.1), encoded by Cphamn1_2121.
- 2 H(+) + 2 hydrogen peroxide + 2 superoxide + Cinnavalininate ⇌ 2 3-hydroxyanthranilate + 4 dioxygen in the intracellular. R02670 (EC 1.11.1.21, 1.11.1.6), encoded by Cphamn1_0152.
- H2O + crotonoyl-CoA(4-) ⇌ (S)-3-hydroxybutanoyl-CoA(4-) in the intracellular. (S)-3-Hydroxybutanoyl-CoA hydro-lyase (EC 4.2.1.-, 4.2.1.116, 4.2.1.17, 4.2.1.55), encoded by MetaCyc_GHME_2163_MONOMER.
- H2O + quinolinate(2-) ⇌ cis,cis-2-amino-3-(3-oxoprop-1-enyl)but-2-enedioate in the intracellular. R04293, no gene assigned.